One carbon pool by folate in Thiobacillus denitrificans (strain ATCC 25259)
Subsystem of Path2Models BMID000000140275, a genome-scale metabolic model of Thiobacillus denitrificans (strain ATCC 25259). It holds 26 reactions and 23 genes.
The model assigns no subsystems; reactions are grouped by the KEGG pathway of their KEGG reaction, so a group may be only a fragment of its pathway. Arrows are two-way because the pipeline did not curate directions.

reaction | equation | compartment | EC | gene rule | PMID
5,10-Methylenetetrahydrofolate:dUMP C-methyltransferase | (6R)-5,10-methylenetetrahydrofolate + dUMP ⇌ dTMP + dihydrofolate(2-) | intracellular | 2.1.1.45 | Tbd_2040 or MetaCyc_GHWG_2086_MONOMER | -
5,6,7,8-tetrahydrofolate:NAD+ oxidoreductase | H(+) + NADH(2-) + dihydrofolate(2-) ⇌ (6S)-5,6,7,8-tetrahydrofolate + NAD(+) | intracellular | 1.5.1.3 | Tbd_2039 | -
dihydrofolate:NAD+ oxidoreductase | H(+) + NADH(2-) + folate ⇌ dihydrofolate(2-) + NAD(+) | intracellular | 1.5.1.3 | Tbd_2039 | -
5,6,7,8-tetrahydrofolate:NADP+ oxidoreductase | H(+) + dihydrofolate(2-) + NADPH ⇌ NADP(+) + (6S)-5,6,7,8-tetrahydrofolate | intracellular | 1.5.1.3 | Tbd_2039 or MetaCyc_GHWG_2085_MONOMER | -
dihydrofolate:NADP+ oxidoreductase | H(+) + NADPH + folate ⇌ dihydrofolate(2-) + NADP(+) | intracellular | 1.5.1.3 | Tbd_2039 | -
5-methyltetrahydrofolate:NADP+ oxidoreductase | H(+) + (6R)-5,10-methylenetetrahydrofolate + NADPH ⇌ 5-methyltetrahydrofolate(2-) + NADP(+) | intracellular | 1.5.1.20, 1.7.99.5 | Tbd_2517 | -
5-Methyltetrahydrofolate:L-homocysteine S-methyltransferase | L-methionine zwitterion + (6S)-5,6,7,8-tetrahydrofolate ⇌ homocysteine zwitterion + 5-methyltetrahydrofolate(2-) | intracellular | 2.1.1.13, 2.1.1.14 | Tbd_0234 or Tbd_2286 or MetaCyc_GHWG_237_MONOMER | -
5-methyltetrahydrofolate:NAD+ oxidoreductase | H(+) + NADH(2-) + (6R)-5,10-methylenetetrahydrofolate ⇌ 5-methyltetrahydrofolate(2-) + NAD(+) | intracellular | 1.5.1.20 | Tbd_2517 or MetaCyc_GHWG_2567_MONOMER | -
5-methyltetrahydrofolate:ferredoxin oxidoreductase | 2 H(+) + 2 reduced ferredoxin + (6R)-5,10-methylenetetrahydrofolate ⇌ 2 oxidized ferredoxin + 5-methyltetrahydrofolate(2-) | intracellular | 1.5.7.1 | Tbd_2517 | -
Trimethylsulfonium:tetrahydrofolate N-methyltransferase | H(+) + 5-methyltetrahydrofolate(2-) + dimethyl sulfide ⇌ trimethylsulfonium + (6S)-5,6,7,8-tetrahydrofolate | intracellular | 2.1.1.19 | - | -
10-Formyltetrahydrofolate:5'-phosphoribosylglycinamide formyltransferase | H(+) + N(2)-formyl-N(1)-(5-phospho-D-ribosyl)glycinamide(2-) + (6S)-5,6,7,8-tetrahydrofolate ⇌ 10-formyltetrahydrofolate(2-) + N(1)-(5-phospho-D-ribosyl)glycinamide(1-) | intracellular | 2.1.2.2 | Tbd_0775 or Tbd_2666 or Tbd_2458 or MetaCyc_GHWG_2716_MONOMER | -
10-Formyltetrahydrofolate:5'-phosphoribosyl-5-amino-4-imidazolecarboxamide formyltransferase | 10-formyltetrahydrofolate(2-) + 5-amino-1-(5-phospho-D-ribosyl)imidazole-4-carboxamide(2-) ⇌ 5-formamido-1-(5-phospho-D-ribosyl)imidazole-4-carboxamide(2-) + (6S)-5,6,7,8-tetrahydrofolate | intracellular | 2.1.2.3 | Tbd_2458 or Tbd_0775 or Tbd_2666 or MetaCyc_GHWG_2508_MONOMER | -
5,10-Methylenetetrahydrofolate:glycine hydroxymethyltransferase | (6R)-5,10-methylenetetrahydrofolate + H2O + glycine ⇌ L-serine + (6S)-5,6,7,8-tetrahydrofolate | intracellular | 2.1.2.1 | Tbd_2165 or Tbd_0178 or MetaCyc_GHWG_2213_MONOMER | -
S-aminomethyldihydrolipoylprotein:(6S)-tetrahydrofolate aminomethyltransferase (ammonia-forming) | NH4(+) + dihydrolipoylprotein + (6R)-5,10-methylenetetrahydrofolate ⇌ (6S)-5,6,7,8-tetrahydrofolate + S(8)-aminomethyldihydrolipoylprotein | intracellular | 2.1.2.10 | Tbd_0178 or Tbd_2165 | -
10-Formyltetrahydrofolate amidohydrolase | H2O + 10-formyltetrahydrofolate(2-) ⇌ H(+) + formate + (6S)-5,6,7,8-tetrahydrofolate | intracellular | 3.5.1.10 | Tbd_1977 or MetaCyc_GHWG_2020_MONOMER | -
Formate:tetrahydrofolate ligase (ADP-forming) | ATP + formate + (6S)-5,6,7,8-tetrahydrofolate ⇌ 10-formyltetrahydrofolate(2-) + ADP + phosphate | intracellular | 3.5.4.9, 6.3.4.3 | Tbd_0775 or Tbd_2458 or Tbd_2666 or MetaCyc_GHWG_707_MONOMER | -
5,10-Methenyltetrahydrofolate 5-hydrolase (decyclizing) | H2O + (6R)-5,10-methenyltetrahydrofolate ⇌ H(+) + 10-formyltetrahydrofolate(2-) | intracellular | 3.5.4.9, 6.3.4.3 | Tbd_0689 or MetaCyc_GHWG_707_MONOMER | -
10-Formyltetrahydrofolate:L-methionyl-tRNA N-formyltransferase | (6S)-5,6,7,8-tetrahydrofolate + N-formylmethionyl-tRNA(fMet) ⇌ 10-formyltetrahydrofolate(2-) + Met-tRNA(Met) | intracellular | 2.1.2.9 | Tbd_0015 | -
R04326 | H2O + N(1)-(5-phospho-D-ribosyl)glycinamide(1-) + (6R)-5,10-methenyltetrahydrofolate ⇌ 2 H(+) + N(2)-formyl-N(1)-(5-phospho-D-ribosyl)glycinamide(2-) + (6S)-5,6,7,8-tetrahydrofolate | intracellular | 2.1.2.2 | Tbd_0775 or Tbd_2666 | -
5,6,7,8-tetrahydrofolate:NAD+ oxidoreductase | 2 H(+) + 2 NADH(2-) + folate ⇌ (6S)-5,6,7,8-tetrahydrofolate + 2 NAD(+) | intracellular | 1.5.1.3 | Tbd_2039 | -
5,10-methylenetetrahydrofolate:NAD+ oxidoreductase | (6R)-5,10-methylenetetrahydrofolate + NAD(+) ⇌ NADH(2-) + (6R)-5,10-methenyltetrahydrofolate | intracellular | 1.5.1.15, 1.5.1.5 | Tbd_0689 or MetaCyc_GHWG_707_MONOMER | -
5,10-methylenetetrahydrofolate:NADP+ oxidoreductase | (6R)-5,10-methylenetetrahydrofolate + NADP(+) ⇌ (6R)-5,10-methenyltetrahydrofolate + NADPH | intracellular | 1.5.1.5 | Tbd_0689 or MetaCyc_GHWG_707_MONOMER | -
5-Formyltetrahydrofolate cyclo-ligase (ADP-forming) | H(+) + ATP + 5-Formyltetrahydrofolate ⇌ H(+) + (6R)-5,10-methenyltetrahydrofolate + ADP + phosphate | intracellular | 6.3.3.2 | Tbd_2724 | -
S-Aminomethyldihydrolipoylprotein:(6S)-tetrahydrofolate aminomethyltransferase (ammonia-forming) | H2O + (6R)-5,10-methenyltetrahydrofolate ⇌ H(+) + 5-Formyltetrahydrofolate | intracellular | 2.1.2.10 | Tbd_0178 | -
5,6,7,8-tetrahydrofolate:NADP+ oxidoreductase | 2 H(+) + 2 NADPH + folate ⇌ 2 NADP(+) + (6S)-5,6,7,8-tetrahydrofolate | intracellular | 1.5.1.3 | Tbd_2039 | -
5,10-Methylenetetrahydrofolate:D-alanine 2-hydroxymethyltransferase | D-alanine zwitterion + (6R)-5,10-methylenetetrahydrofolate + H2O ⇌ 2-methylserine zwitterion + (6S)-5,6,7,8-tetrahydrofolate | intracellular | 2.1.2.7 | Tbd_0178 or Tbd_2165 | -